One subsystem of Automatically generated from KEGG database (eljungqvist/eciGEL), a genome-scale metabolic model of an organism or community that the file does not name: 4 reactions and 2 genes.

reaction | equation | compartment | EC | gene rule | PMID
N-[(2S)-2-amino-2-carboxyethyl]-L-glutamate:NAD+ dehydrogenase (L-2,3-diaminopropanoate-forming) | H2O + NAD+ + N-[(2S)-2-Amino-2-carboxyethyl]-L-glutamate -> NADH + 2-Oxoglutarate + H+ + L-2,3-Diaminopropanoate | cytosol | 1.5.1.51 | IB49_14860 | -
N-[(2S)-2-amino-2-carboxyethyl]-L-glutamate:NAD+ dehydrogenase (L-2,3-diaminopropanoate-forming) (reversible) | NADH + 2-Oxoglutarate + H+ + L-2,3-Diaminopropanoate -> H2O + NAD+ + N-[(2S)-2-Amino-2-carboxyethyl]-L-glutamate | cytosol | 1.5.1.51 | IB49_14860 | -
O-phospho-L-serine:L-glutamate N-(2S)-2-amino-2-carboxyethyltransferase (reversible) | Orthophosphate + N-[(2S)-2-Amino-2-carboxyethyl]-L-glutamate -> L-Glutamate + O-Phospho-L-serine | cytosol | 2.5.1.140 | IB49_17970 | -
O-phospho-L-serine:L-glutamate N-(2S)-2-amino-2-carboxyethyltransferase | L-Glutamate + O-Phospho-L-serine -> Orthophosphate + N-[(2S)-2-Amino-2-carboxyethyl]-L-glutamate | cytosol | 2.5.1.140 | IB49_17970 | -

Subsystem: Biosynthesis of secondary metabolites - other antibiotics, Biosynthesis of secondary metabolites - unclassified